Pathway: Metabolic pathways - Micromonospora sagamiensis (part 6 of 8)
KEGG pathway msag01100
Organism: Micromonospora sagamiensis (Prokaryotes > Bacteria > Actinomycetota > Micromonospora)
Genes are placed on KEGG's reference pathway by orthology. The organism may not use every step.

Further reactions:
  L-Arogenate <=> L-Phenylalanine. L-Arogenate <=> L-Phenylalanine + H2O + CO2 (R00691, EC 4.2.1.51). Catalysed by prephenate dehydratase: GCM10017556_25310.
  L-Glutamate 5-semialdehyde <=> L-Glutamate. L-Glutamate 5-semialdehyde + NADP+ + H2O <=> L-Glutamate + NADPH + H+ (R13148, EC 1.2.1.88). Catalysed by 1-pyrroline-5-carboxylate dehydrogenase: putA (GCM10017556_35680).
  Sphingosine 1-phosphate <=> Ethanolamine phosphate. Sphingosine 1-phosphate <=> Ethanolamine phosphate + Hexadecenal (R06516, EC 4.1.2.27). Catalysed by sphinganine-1-phosphate aldolase: GCM10017556_18290.
  D-Glucose 1-phosphate <=> D-Glucose 6-phosphate (R08639, EC 5.4.2.2). Catalysed by phosphoglucomutase: GCM10017556_43850.
  D-Arginine <=> 5-Guanidino-2-oxopentanoate. D-Arginine + Acceptor + H2O <=> 5-Guanidino-2-oxopentanoate + Ammonia + Reduced acceptor (R11018, EC 1.4.99.6). Catalysed by D-arginine dehydrogenase: dauA (GCM10017556_12120).
  UDP-N-acetyl-alpha-D-glucosamine <=> UDP-N-acetyl-D-mannosamine (R00420, EC 5.1.3.14). Catalysed by UDP-N-acetylglucosamine 2-epimerase (non-hydrolysing): GCM10017556_43570.
  Hexadecanoic acid <=> Palmitoyl-CoA. ATP + Hexadecanoic acid + CoA <=> AMP + Palmitoyl-CoA + Diphosphate (R01280, EC 6.2.1.3). Catalysed by long-chain-fatty-acid---CoA ligase: GCM10017556_06640, fadD (GCM10017556_07700), GCM10017556_08160, fadD (GCM10017556_19070), GCM10017556_51410.
  Ubiquinone + NADH + H+ => Ubiquinol + NAD+. Ubiquinone + NADH + H+ + 4 H+ <=> Ubiquinol + NAD+ + 4 H+ (R11945, EC 7.1.1.2). Catalysed by NADH-quinone oxidoreductase subunit A: nuoA (GCM10017556_29610), GCM10017556_31930; NADH-quinone oxidoreductase subunit B: GCM10017556_18280, GCM10017556_29620; NADH-quinone oxidoreductase subunit C: GCM10017556_18250, nuoC (GCM10017556_29630); NADH-quinone oxidoreductase subunit D: nuoD1 (GCM10017556_21120), nuoD2 (GCM10017556_29640); NADH-quinone oxidoreductase subunit E: GCM10017556_29650; NADH-quinone oxidoreductase subunit F: nuoF (GCM10017556_29660); NADH-quinone oxidoreductase subunit G: nuoG (GCM10017556_29670); NADH-quinone oxidoreductase subunit H: nuoH (GCM10017556_18240), nuoH (GCM10017556_29680); NADH-quinone oxidoreductase subunit I: nuoI2 (GCM10017556_18210), nuoI (GCM10017556_29690); NADH-quinone oxidoreductase subunit J: GCM10017556_18200, nuoJ (GCM10017556_29700); NADH-quinone oxidoreductase subunit K: nuoK1 (GCM10017556_18190), nuoK (GCM10017556_29710); NADH-quinone oxidoreductase subunit L: GCM10017556_18180, nuoL (GCM10017556_29720); NADH-quinone oxidoreductase subunit M: GCM10017556_18170, GCM10017556_29730; NADH-quinone oxidoreductase subunit N: nuoN (GCM10017556_18160), nuoN (GCM10017556_29740).
  D-Ribose 5-phosphate <=> 5-Phospho-alpha-D-ribose 1-diphosphate. ATP + D-Ribose 5-phosphate <=> AMP + 5-Phospho-alpha-D-ribose 1-diphosphate (R01049, EC 2.7.6.1). Catalysed by ribose-phosphate pyrophosphokinase: prs (GCM10017556_32990).
  D-Ribose 5-phosphate + D-Glyceraldehyde 3-phosphate + L-Glutamine <=> Pyridoxal phosphate. D-Ribose 5-phosphate + D-Glyceraldehyde 3-phosphate + L-Glutamine <=> Pyridoxal phosphate + L-Glutamate + 3 H2O + Orthophosphate (R10089, EC 4.3.3.6). Catalysed by pyridoxal 5'-phosphate synthase pdxS subunit: pdxS (GCM10017556_46040); pyridoxal 5'-phosphate synthase pdxT subunit: pdxT (GCM10017556_46050).
  2-Oxoadipate <=> Glutaryl-CoA. 2-Oxoadipate + CoA + NAD+ <=> Glutaryl-CoA + CO2 + NADH + H+ (R01933, EC 1.2.1.-). Catalysed by dihydrolipoyl dehydrogenase: pdhD.
  6-Deoxy-6-sulfo-D-fructose 1-phosphate <=> (2S)-3-Sulfolactaldehyde. 6-Deoxy-6-sulfo-D-fructose 1-phosphate <=> Glycerone phosphate + (2S)-3-Sulfolactaldehyde (R10760, EC 4.1.2.57). Catalysed by sulfofructosephosphate aldolase: yihT (GCM10017556_58640).
  Malonyl-[acyl-carrier protein] + Hexadecanoyl-[acp] <=> 3-Oxostearoyl-[acp]. Hexadecanoyl-[acp] + Malonyl-[acyl-carrier protein] <=> 3-Oxostearoyl-[acp] + Acyl-carrier protein + CO2 (R07762, EC 2.3.1.179). Catalysed by 3-oxoacyl-[acyl-carrier-protein] synthase II: GCM10017556_00040, fabF, GCM10017556_53740, GCM10017556_53770.
  3-Oxostearoyl-[acp] <=> (3R)-3-Hydroxyoctadecanoyl-[acyl-carrier protein]. 3-Oxostearoyl-[acp] + NADPH + H+ <=> (3R)-3-Hydroxyoctadecanoyl-[acyl-carrier protein] + NADP+ (R07763, EC 1.1.1.100). Catalysed by 3-oxoacyl-[acyl-carrier protein] reductase: GCM10017556_05150, fabG, phbB, GCM10017556_14410, GCM10017556_16180, GCM10017556_32290, GCM10017556_44950, GCM10017556_45030, GCM10017556_51380.
  Retinol <=> Retinal. Retinol + NAD+ <=> Retinal + NADH + H+ (R02124, EC 1.1.1.1). Catalysed by S-(hydroxymethyl)glutathione dehydrogenase / alcohol dehydrogenase: GCM10017556_51340; alcohol dehydrogenase, propanol-preferring: GCM10017556_31700, GCM10017556_43270, GCM10017556_47410.
  CoA <=> Acyl-carrier protein. CoA + Apo-[acyl-carrier protein] <=> Adenosine 3',5'-bisphosphate + Acyl-carrier protein (R01625, EC 2.7.8.7, 2.7.8.-). Catalysed by enterobactin synthetase component D / holo-[acyl-carrier protein] synthase: GCM10017556_50140; 4'-phosphopantetheinyl transferase: GCM10017556_46600, GCM10017556_53710.
  Acyl-carrier protein <=> Pantetheine 4'-phosphate. Acyl-carrier protein + H2O <=> Pantetheine 4'-phosphate + Apo-[acyl-carrier protein] (R01623, EC 3.1.4.14). Catalysed by [acyl-carrier-protein] phosphodiesterase: GCM10017556_53970.
  Hexadecanoyl-[acp] <=> Hexadecenoyl-[acyl-carrier protein]. Hexadecanoyl-[acp] + 2 Reduced ferredoxin + Oxygen + 2 H+ <=> Hexadecenoyl-[acyl-carrier protein] + 2 Oxidized ferredoxin + 2 H2O (R08161, EC 1.14.19.2). Catalysed by acyl-[acyl-carrier protein] desaturase: GCM10017556_46390.
  Acetoacetyl-CoA <=> Acetoacetate. ATP + Acetoacetate + CoA <=> AMP + Diphosphate + Acetoacetyl-CoA (R01357, EC 6.2.1.16). Catalysed by acetoacetyl-CoA synthetase: GCM10017556_35080.
  Acetoacetyl-CoA <=> (S)-3-Hydroxybutanoyl-CoA. (S)-3-Hydroxybutanoyl-CoA + NADP+ <=> Acetoacetyl-CoA + NADPH + H+ (R01976, EC 1.1.1.157). Catalysed by 3-hydroxybutyryl-CoA dehydrogenase: paaH, GCM10017556_13710, GCM10017556_28080.
  Propanoyl-CoA <=> Propanoyl phosphate. Propanoyl-CoA + Orthophosphate <=> Propanoyl phosphate + CoA (R00921, EC 2.3.1.8). Catalysed by phosphate acetyltransferase: pta.
  Propanoyl-CoA <=> 2-Methylacetoacetyl-CoA. Propanoyl-CoA + Acetyl-CoA <=> CoA + 2-Methylacetoacetyl-CoA (R00927, EC 2.3.1.16). Catalysed by acetyl-CoA acyltransferase: fadA.
  Propanoyl-CoA <=> Enzyme N6-(S-propyldihydrolipoyl)lysine. Propanoyl-CoA + Enzyme N6-(dihydrolipoyl)lysine <=> CoA + Enzyme N6-(S-propyldihydrolipoyl)lysine (R10998, EC 2.3.1.168). Catalysed by 2-oxoisovalerate dehydrogenase E2 component (dihydrolipoyl transacylase): GCM10017556_27170, GCM10017556_54070.
  L-Glutamate <=> L-Glutamine. L-Glutamine + H2O <=> L-Glutamate + Ammonia (R00256, EC 3.5.1.2, 6.3.5.5). Catalysed by carbamoyl-phosphate synthase large subunit: carB; carbamoyl-phosphate synthase small subunit: carA; phosphoribosylformylglycinamidine synthase subunit PurQ / glutaminase: purL.
  2-Oxoglutarate <=> L-Glutamate. 2 L-Glutamate + NADP+ <=> L-Glutamine + 2-Oxoglutarate + NADPH + H+ (R00114, EC 1.4.1.13). Catalysed by glutamate synthase (NADPH) large chain: GCM10017556_06430; glutamate synthase (NADPH) small chain: GCM10017556_06420.
  L-Glutamate <=> (S)-1-Pyrroline-5-carboxylate. (S)-1-Pyrroline-5-carboxylate + NAD+ + 2 H2O <=> L-Glutamate + NADH + H+ (R00707, EC 1.2.1.88). Catalysed by 1-pyrroline-5-carboxylate dehydrogenase: putA.
  2-Oxoglutarate <=> L-Glutamate. L-Glutamate + NAD+ + H2O <=> 2-Oxoglutarate + Ammonia + NADH + H+ (R00243, EC 1.4.1.2). Catalysed by glutamate dehydrogenase: GCM10017556_13450.
  Glycine + 2-Oxoglutarate <=> Glyoxylate + L-Glutamate. Glycine + H2O + Oxygen <=> Glyoxylate + Ammonia + Hydrogen peroxide (R00366, EC 1.4.3.3). Catalysed by D-amino-acid oxidase: GCM10017556_37480, GCM10017556_56640.
  L-erythro-4-Hydroxyglutamate <=> L-1-Pyrroline-3-hydroxy-5-carboxylate. L-1-Pyrroline-3-hydroxy-5-carboxylate + NAD+ + 2 H2O <=> L-erythro-4-Hydroxyglutamate + NADH + H+ (R04444, EC 1.2.1.88). Catalysed by 1-pyrroline-5-carboxylate dehydrogenase: putA.
  L-erythro-4-Hydroxyglutamate <=> L-1-Pyrroline-3-hydroxy-5-carboxylate. L-1-Pyrroline-3-hydroxy-5-carboxylate + NADP+ + 2 H2O <=> L-erythro-4-Hydroxyglutamate + NADPH + H+ (R04445, EC 1.2.1.88). Catalysed by 1-pyrroline-5-carboxylate dehydrogenase: putA.
  L-erythro-4-Hydroxyglutamate <=> L-4-Hydroxyglutamate semialdehyde. L-erythro-4-Hydroxyglutamate + NADH + H+ <=> L-4-Hydroxyglutamate semialdehyde + NAD+ + H2O (R05051, EC 1.2.1.88). Catalysed by 1-pyrroline-5-carboxylate dehydrogenase: putA.
  Glyoxylate <=> Glycolate. Glycolate + Acceptor <=> Glyoxylate + Reduced acceptor (R00476, EC 1.1.99.14). Catalysed by glycolate dehydrogenase FAD-linked subunit: GCM10017556_19970; glycolate dehydrogenase FAD-binding subunit: GCM10017556_28970.
  Glycine <=> L-2-Amino-3-oxobutanoic acid. Acetyl-CoA + Glycine <=> CoA + L-2-Amino-3-oxobutanoic acid (R00371, EC 2.3.1.29). Catalysed by glycine C-acetyltransferase: GCM10017556_31590.
  Glycine <=> L-Threonine. L-Threonine <=> Glycine + Acetaldehyde (R00751, EC 4.1.2.48). Catalysed by threonine aldolase: GCM10017556_07430.
  Glycine <=> Hydrogen cyanide. Glycine + 2 Acceptor <=> Hydrogen cyanide + CO2 + 2 Reduced acceptor (R05704, EC 1.4.99.5). Catalysed by hydrogen cyanide synthase HcnC: hcnC (GCM10017556_23080).
  Acetate <=> Acetyl adenylate. ATP + Acetate <=> Diphosphate + Acetyl adenylate (R00316, EC 6.2.1.1). Catalysed by acetyl-CoA synthetase: acsA.
  Acetyl adenylate <=> Acetyl-CoA. Acetyl adenylate + CoA <=> AMP + Acetyl-CoA (R00236, EC 6.2.1.1). Catalysed by acetyl-CoA synthetase: acsA.
  Acetaldehyde <=> Acetate. Acetaldehyde + NAD+ + H2O <=> Acetate + NADH + H+ (R00710, EC 1.2.1.3). Catalysed by aldehyde dehydrogenase (NAD+): GCM10017556_33440, GCM10017556_51350.
  Acetaldehyde <=> Acetate. Acetaldehyde + NADP+ + H2O <=> Acetate + NADPH + H+ (R00711, EC 1.2.1.-). Catalysed by aldehyde dehydrogenase: GCM10017556_35330.
  Pyruvate <=> Acetyl-CoA. Acetyl-CoA + Formate <=> CoA + Pyruvate (R00212, EC 2.3.1.54). Catalysed by formate C-acetyltransferase: GCM10017556_28630.
  Pyruvate <=> L-Cysteine. L-Cysteine + H2O <=> Hydrogen sulfide + Pyruvate + Ammonia (R00782, EC 4.4.1.1, 4.4.1.13, 4.4.1.28). Catalysed by cystathionine gamma-lyase: cysA; cysteine-S-conjugate beta-lyase: GCM10017556_01480; L-cysteine desulfidase: GCM10017556_01650, GCM10017556_29240.
  L-Cystine <=> Thiocysteine. L-Cystine + H2O <=> Pyruvate + Ammonia + Thiocysteine (R02408, EC 4.4.1.1, 4.4.1.13). Catalysed by cystathionine gamma-lyase: cysA; cysteine-S-conjugate beta-lyase: GCM10017556_01480.
  D-Alanine <=> D-Alanyl-D-alanine. ATP + 2 D-Alanine <=> ADP + Orthophosphate + D-Alanyl-D-alanine (R01150, EC 6.3.2.4). Catalysed by D-alanine-D-alanine ligase: ddlA (GCM10017556_26040), ddl (GCM10017556_39250).
  Pyruvate <=> Mercaptopyruvate. Mercaptopyruvate + Thioredoxin <=> Hydrogen sulfide + Pyruvate + Thioredoxin disulfide (R03105, EC 2.8.1.2). Catalysed by thiosulfate/3-mercaptopyruvate sulfurtransferase: GCM10017556_19680, GCM10017556_26430, sseA (GCM10017556_41210).
  L-Cysteine + [Enzyme]-cysteine <=> [Enzyme]-S-sulfanylcysteine. [Enzyme]-cysteine + L-Cysteine <=> [Enzyme]-S-sulfanylcysteine + L-Alanine (R07460, EC 2.8.1.7). Catalysed by cysteine desulfurase: GCM10017556_07970, iscS (GCM10017556_38430).
  Methylglyoxal <=> Hydroxyacetone. Methylglyoxal + NADH + H+ <=> Hydroxyacetone + NAD+ (R10718, EC 1.1.1.-). Catalysed by methylglyoxal reductase: GCM10017556_02300.
  Phosphoenolpyruvate <=> Pyruvate. Nucleoside triphosphate + Pyruvate <=> NDP + Phosphoenolpyruvate (R02320, EC 2.7.1.40). Catalysed by pyruvate kinase: pyk.
  Phosphoenolpyruvate <=> Enolpyruvoyl-2-diphospho-5'-guanosine. Phosphoenolpyruvate + GTP <=> Enolpyruvoyl-2-diphospho-5'-guanosine + Diphosphate (R12646, EC 2.7.7.105). Catalysed by 2-phospho-L-lactate/phosphoenolpyruvate guanylyltransferase: cofC.
  Enolpyruvoyl-2-diphospho-5'-guanosine <=> Dehydro coenzyme F420-0. Enolpyruvoyl-2-diphospho-5'-guanosine + 7,8-Didemethyl-8-hydroxy-5-deazariboflavin <=> GMP + Dehydro coenzyme F420-0 (R12648, EC 2.7.8.28). Catalysed by LPPG:FO 2-phospho-L-lactate transferase: cofD.
  Oxaloacetate <=> L-Aspartate. L-Aspartate + H2O + Oxygen <=> Oxaloacetate + Ammonia + Hydrogen peroxide (R00357, EC 1.4.3.16). Catalysed by L-aspartate oxidase: nadB.
  2-Oxoglutarate <=> Succinyl-CoA. 2-Oxoglutarate + CoA + NAD+ <=> Succinyl-CoA + CO2 + NADH + H+ (R08549, EC 1.2.1.105). Catalysed by dihydrolipoyl dehydrogenase: pdhD; multifunctional 2-oxoglutarate metabolism enzyme: kgd.
  D-Glutamate <=> D-Glutamine. D-Glutamine + H2O <=> D-Glutamate + Ammonia (R01579, EC 3.5.1.2). Catalysed by phosphoribosylformylglycinamidine synthase subunit PurQ / glutaminase: purL.
  2-Methylpropanoyl-CoA <=> 2-Methylprop-2-enoyl-CoA. 2-Methylpropanoyl-CoA + Acceptor <=> 2-Methylprop-2-enoyl-CoA + Reduced acceptor (R02661, EC 1.3.8.5, 1.3.8.7). Catalysed by acyl-CoA dehydrogenase: acd; short-chain 2-methylacyl-CoA dehydrogenase: GCM10017556_26500.
  2-Methylprop-2-enoyl-CoA <=> (S)-3-Hydroxyisobutyryl-CoA. 2-Methylprop-2-enoyl-CoA + H2O <=> (S)-3-Hydroxyisobutyryl-CoA (R04224, EC 4.2.1.17). Catalysed by enoyl-CoA hydratase: paaG.
  (S)-Methylmalonate semialdehyde <=> Methylmalonate. (S)-Methylmalonate semialdehyde + NAD+ + H2O <=> Methylmalonate + NADH + H+ (R03869, EC 1.2.1.3). Catalysed by aldehyde dehydrogenase (NAD+): GCM10017556_33440, GCM10017556_51350.
  2-Methylpropanoyl-CoA <=> [Dihydrolipoyllysine-residue (2-methylpropanoyl)transferase] S-(2-methylpropanoyl)dihydrolipoyllysine. 2-Methylpropanoyl-CoA + Enzyme N6-(dihydrolipoyl)lysine <=> CoA + [Dihydrolipoyllysine-residue (2-methylpropanoyl)transferase] S-(2-methylpropanoyl)dihydrolipoyllysine (R02662, EC 2.3.1.168). Catalysed by 2-oxoisovalerate dehydrogenase E2 component (dihydrolipoyl transacylase): GCM10017556_27170, GCM10017556_54070.
  Phenylpyruvate <=> 2-Hydroxyphenylacetate. Phenylpyruvate + Oxygen <=> 2-Hydroxyphenylacetate + CO2 (R01372, EC 1.13.11.27). Catalysed by 4-hydroxyphenylpyruvate dioxygenase: GCM10017556_20720.
  2-Phenylacetamide <=> Phenylacetic acid. 2-Phenylacetamide + H2O <=> Phenylacetic acid + Ammonia (R02540, EC 3.5.1.4). Catalysed by amidase: GCM10017556_12290, amiB2 (GCM10017556_34840), GCM10017556_49780.
  Maleylpyruvate <=> 3-Fumarylpyruvate (R03868, EC 5.2.1.4). Catalysed by maleylpyruvate isomerase: GCM10017556_05680.
  L-Phenylalanine <=> 2-Phenylacetamide. L-Phenylalanine + Oxygen <=> 2-Phenylacetamide + CO2 (R00698, EC 1.11.1.21). Catalysed by catalase-peroxidase: katG (GCM10017556_01570).
  L-Phenylalanine <=> Phenethylamine. L-Phenylalanine <=> Phenethylamine + CO2 (R00699, EC 4.1.1.28). Catalysed by aromatic-L-amino-acid/L-tryptophan decarboxylase: GCM10017556_06180.
  L-Phenylalanine <=> L-Tyrosine. Tetrahydrobiopterin + L-Phenylalanine + Oxygen <=> Dihydrobiopterin + L-Tyrosine + H2O (R01795, EC 1.14.16.1). Catalysed by phenylalanine-4-hydroxylase: GCM10017556_43150.
  3-(4-Hydroxyphenyl)pyruvate <=> (S)-4-Hydroxymandelate. 3-(4-Hydroxyphenyl)pyruvate + Oxygen <=> (S)-4-Hydroxymandelate + CO2 (R06632, EC 1.13.11.46). Catalysed by 4-hydroxymandelate synthase: GCM10017556_53780.
  (S)-4-Hydroxymandelate <=> 4-Hydroxyphenylglyoxylate. (S)-4-Hydroxymandelate + Oxygen <=> 4-Hydroxyphenylglyoxylate + Hydrogen peroxide (R06633, EC 1.1.3.46). Catalysed by 4-hydroxymandelate oxidase: GCM10017556_53930.
  4-Hydroxyphenylglyoxylate <=> L-4-Hydroxyphenylglycine. 4-Hydroxyphenylglyoxylate + L-Tyrosine <=> L-4-Hydroxyphenylglycine + 3-(4-Hydroxyphenyl)pyruvate (R06626, EC 2.6.1.103). Catalysed by (S)-3,5-dihydroxyphenylglycine transaminase: avtA (GCM10017556_53940), GCM10017556_56510.
  Mandelonitrile <=> Prunasin. Prunasin + H2O <=> Mandelonitrile + D-Glucose (R02558, EC 3.2.1.21). Catalysed by beta-glucosidase: bglX (GCM10017556_50830), GCM10017556_56720; beta-glucosidase: bglB (GCM10017556_03660), bglB (GCM10017556_09220), GCM10017556_19410, GCM10017556_42000.
  Prunasin <=> Amygdalin. Prunasin + D-Glucose <=> Amygdalin + H2O (R02985, EC 3.2.1.21). Catalysed by beta-glucosidase: bglX, GCM10017556_56720; beta-glucosidase: bglB, GCM10017556_19410, GCM10017556_42000.
  Quercetin <=> Isoquercitrin. Isoquercitrin + H2O <=> Quercetin + beta-D-Glucose (R13065, EC 3.2.1.21). Catalysed by beta-glucosidase: bglX, GCM10017556_56720; beta-glucosidase: bglB, GCM10017556_19410, GCM10017556_42000.
  4-Coumaryl alcohol <=> p-Hydroxyphenyl lignin (R04007, EC 1.11.1.21). Catalysed by catalase-peroxidase: katG.
  Coniferyl alcohol <=> Guaiacyl lignin (R02596, EC 1.11.1.21). Catalysed by catalase-peroxidase: katG.
  Sinapyl alcohol <=> Syringyl lignin (R03919, EC 1.11.1.21). Catalysed by catalase-peroxidase: katG.
  Itaconate <=> Itaconyl-CoA. ATP + Itaconate + CoA <=> ADP + Orthophosphate + Itaconyl-CoA (R02404, EC 6.2.1.5). Catalysed by succinyl-CoA synthetase alpha subunit: GCM10017556_16510; succinyl-CoA synthetase beta subunit: sucC1.
  D-Fructose 6-phosphate <=> D-Fructose 1,6-bisphosphate. Diphosphate + D-Fructose 6-phosphate <=> Orthophosphate + D-Fructose 1,6-bisphosphate (R00764, EC 2.7.1.90). Catalysed by ATP-dependent phosphofructokinase / diphosphate-dependent phosphofructokinase: pfk.
  D-Ribulose 5-phosphate <=> D-Ribitol 5-phosphate. D-Ribitol 5-phosphate + NADP+ <=> D-Ribulose 5-phosphate + NADPH + H+ (R01525, EC 1.1.1.405). Catalysed by ribitol-5-phosphate 2-dehydrogenase (NADP+) / D-ribitol-5-phosphate cytidylyltransferase: GCM10017556_43470.
  D-Ribulose 5-phosphate <=> D-Ribulose. ATP + D-Ribulose <=> ADP + D-Ribulose 5-phosphate (R01526, EC 2.7.1.16). Catalysed by L-ribulokinase: araB (GCM10017556_57350).
  GTP <=> Guanosine 3'-diphosphate 5'-triphosphate. ATP + GTP <=> AMP + Guanosine 3'-diphosphate 5'-triphosphate (R00429, EC 2.7.6.5). Catalysed by GTP diphosphokinase / guanosine-3',5'-bis(diphosphate) 3'-diphosphatase: GCM10017556_07820, relA (GCM10017556_46340).
  Guanosine 3'-diphosphate 5'-triphosphate <=> Guanosine 3',5'-bis(diphosphate). Guanosine 3'-diphosphate 5'-triphosphate + H2O <=> Guanosine 3',5'-bis(diphosphate) + Orthophosphate (R03409, EC 3.6.1.11, 3.6.1.40). Catalysed by exopolyphosphatase / guanosine-5'-triphosphate,3'-diphosphate pyrophosphatase: GCM10017556_19240, GCM10017556_34370.
  Guanosine 3',5'-bis(diphosphate) <=> GDP. Guanosine 3',5'-bis(diphosphate) + H2O <=> GDP + Diphosphate (R00336, EC 3.1.7.2). Catalysed by GTP diphosphokinase / guanosine-3',5'-bis(diphosphate) 3'-diphosphatase: GCM10017556_07820, relA.
  GDP <=> GTP. GTP + Pyruvate <=> GDP + Phosphoenolpyruvate (R00430, EC 2.7.1.40). Catalysed by pyruvate kinase: pyk.
  GTP <=> 3',5'-Cyclic GMP. GTP <=> 3',5'-Cyclic GMP + Diphosphate (R00434, EC 4.6.1.1). Catalysed by adenylate cyclase, class 2: GCM10017556_23760.
  Guanine <=> GMP. GMP + Diphosphate <=> Guanine + 5-Phospho-alpha-D-ribose 1-diphosphate (R01229, EC 2.4.2.8). Catalysed by hypoxanthine phosphoribosyltransferase: hpt (GCM10017556_21370).
  Xanthine <=> Xanthosine 5'-phosphate. Xanthosine 5'-phosphate + Diphosphate <=> Xanthine + 5-Phospho-alpha-D-ribose 1-diphosphate (R02142, EC 2.4.2.8). Catalysed by hypoxanthine phosphoribosyltransferase: hpt.
  Xanthosine 5'-phosphate <=> Xanthosine. Xanthosine 5'-phosphate + H2O <=> Xanthosine + Orthophosphate (R02719, EC 3.1.3.5). Catalysed by 5'-nucleotidase: GCM10017556_22010; 5'-nucleotidase: GCM10017556_04630; 5'/3'-nucleotidase: surE.
  Xanthosine <=> Xanthine. Xanthosine + Orthophosphate <=> Xanthine + alpha-D-Ribose 1-phosphate (R02297, EC 2.4.2.1). Catalysed by purine-nucleoside phosphorylase: deoD.
  dGTP <=> dGMP. dGTP + H2O <=> dGMP + Diphosphate (R01855, EC 3.6.1.-). Catalysed by XTP/dITP diphosphohydrolase: GCM10017556_37080.
  dGTP <=> Deoxyguanosine. dGTP + H2O <=> Deoxyguanosine + Triphosphate (R01856, EC 3.1.5.1). Catalysed by dGTPase: dgt (GCM10017556_10630), dgt (GCM10017556_44160).
  Deoxyguanosine <=> dGMP. dGMP + H2O <=> Deoxyguanosine + Orthophosphate (R01968, EC 3.1.3.5). Catalysed by 5'-nucleotidase: GCM10017556_22010; 5'-nucleotidase: GCM10017556_04630; 5'/3'-nucleotidase: surE.
  Deoxyguanosine <=> Guanine. Deoxyguanosine + Orthophosphate <=> Guanine + 2-Deoxy-D-ribose 1-phosphate (R01969, EC 2.4.2.1). Catalysed by purine-nucleoside phosphorylase: deoD.
  Folinic acid <=> 5,10-Methenyltetrahydrofolate. ATP + Folinic acid + H+ <=> ADP + Orthophosphate + 5,10-Methenyltetrahydrofolate (R02301, EC 6.3.3.2). Catalysed by 5-formyltetrahydrofolate cyclo-ligase: GCM10017556_32550.
  Tetrahydrofolate <=> 10-Formyltetrahydrofolate. L-Methionyl-tRNA + 10-Formyltetrahydrofolate <=> Tetrahydrofolate + N-Formylmethionyl-tRNA (R03940, EC 2.1.2.9). Catalysed by methionyl-tRNA formyltransferase: fmt (GCM10017556_47020).
  Thiosulfate <=> Sulfite. Thiosulfate + Cyanide ion <=> Sulfite + Thiocyanate (R01931, EC 2.8.1.1). Catalysed by thiosulfate/3-mercaptopyruvate sulfurtransferase: GCM10017556_19680, GCM10017556_26430, sseA.
  Adenylyl sulfate <=> P1,P4-Bis(5'-adenosyl)tetraphosphate. Adenylyl sulfate + ATP <=> Sulfate + P1,P4-Bis(5'-adenosyl)tetraphosphate (R01618, EC 2.7.7.53). Catalysed by ATP adenylyltransferase: GCM10017556_45970.
  AMP <=> Adenosine. ATP + Adenosine <=> ADP + AMP (R00185, EC 2.7.1.20). Catalysed by adenosine kinase: GCM10017556_08010.
  Adenosine <=> Adenine. Adenosine + Orthophosphate <=> Adenine + alpha-D-Ribose 1-phosphate (R01561, EC 2.4.2.1). Catalysed by purine-nucleoside phosphorylase: deoD.
  AMP <=> Adenine. AMP + Diphosphate <=> Adenine + 5-Phospho-alpha-D-ribose 1-diphosphate (R00190, EC 2.4.2.7). Catalysed by adenine phosphoribosyltransferase: apt (GCM10017556_26880), apt (GCM10017556_46330).
  P1,P4-Bis(5'-adenosyl)tetraphosphate <=> ADP. ADP + ATP <=> Orthophosphate + P1,P4-Bis(5'-adenosyl)tetraphosphate (R00126, EC 2.7.7.53). Catalysed by ATP adenylyltransferase: GCM10017556_45970.
  ATP <=> 3',5'-Cyclic AMP. ATP <=> 3',5'-Cyclic AMP + Diphosphate (R00089, EC 4.6.1.1). Catalysed by adenylate cyclase, class 2: GCM10017556_23760.
  dATP <=> dADP. dATP + Pyruvate <=> dADP + Phosphoenolpyruvate (R01138, EC 2.7.1.40). Catalysed by pyruvate kinase: pyk.
  dADP <=> dAMP. ATP + dAMP <=> ADP + dADP (R01547, EC 2.7.4.3). Catalysed by adenylate kinase: adk.
  dAMP <=> Deoxyadenosine. dAMP + H2O <=> Deoxyadenosine + Orthophosphate (R02088, EC 3.1.3.5). Catalysed by 5'-nucleotidase: GCM10017556_22010; 5'-nucleotidase: GCM10017556_04630; 5'/3'-nucleotidase: surE.
  Deoxyadenosine <=> Deoxyinosine. Deoxyadenosine + H2O <=> Deoxyinosine + Ammonia (R02556, EC 3.5.4.4). Catalysed by adenosine deaminase: add1.
  Deoxyadenosine <=> Adenine. Deoxyadenosine + Orthophosphate <=> Adenine + 2-Deoxy-D-ribose 1-phosphate (R02557, EC 2.4.2.1). Catalysed by purine-nucleoside phosphorylase: deoD.
  Methanesulfonic acid <=> Sulfite. Methanesulfonic acid + Reduced FMN + Oxygen <=> FMN + Sulfite + H2O + Formaldehyde (R10206, EC 1.14.14.34, 1.14.14.5). Catalysed by FMN reductase: GCM10017556_09940.
  L-Methionine <=> Methanethiol. L-Methionine + H2O <=> Methanethiol + Ammonia + 2-Oxobutanoate (R00654, EC 4.4.1.11). Catalysed by methionine-gamma-lyase: GCM10017556_06140.
  Cob(I)yrinate a,c diamide <=> Adenosyl cobyrinate a,c diamide. Cob(I)yrinate a,c diamide + ATP <=> Adenosyl cobyrinate a,c diamide + Triphosphate (R05220, EC 2.5.1.17). Catalysed by cob(I)alamin adenosyltransferase: GCM10017556_13730; cob(I)alamin adenosyltransferase: cobO.
  1-(5'-Phosphoribosyl)-5-amino-4-imidazolecarboxamide <=> 5-Amino-4-imidazolecarboxyamide. 1-(5'-Phosphoribosyl)-5-amino-4-imidazolecarboxamide + Diphosphate <=> 5-Amino-4-imidazolecarboxyamide + 5-Phospho-alpha-D-ribose 1-diphosphate (R04378, EC 2.4.2.7). Catalysed by adenine phosphoribosyltransferase: apt.
  Hypoxanthine <=> Deoxyinosine. Deoxyinosine + Orthophosphate <=> Hypoxanthine + 2-Deoxy-D-ribose 1-phosphate (R02748, EC 2.4.2.1). Catalysed by purine-nucleoside phosphorylase: deoD.
  IMP <=> Hypoxanthine. IMP + Diphosphate <=> Hypoxanthine + 5-Phospho-alpha-D-ribose 1-diphosphate (R01132, EC 2.4.2.8). Catalysed by hypoxanthine phosphoribosyltransferase: hpt.
  IMP <=> GMP. IMP + Ammonia + NADP+ <=> GMP + NADPH + H+ (R01134, EC 1.7.1.7). Catalysed by GMP reductase: GCM10017556_33700.
  Dimethylallyl diphosphate <=> tRNA containing 6-isopentenyladenosine. Dimethylallyl diphosphate + tRNA adenine <=> Diphosphate + tRNA containing 6-isopentenyladenosine (R01122, EC 2.5.1.75). Catalysed by tRNA dimethylallyltransferase: miaA (GCM10017556_41090).
  3-Methyl-2-oxobutanoic acid <=> L-Valine. L-Valine + H2O + NAD+ <=> 3-Methyl-2-oxobutanoic acid + Ammonia + NADH + H+ (R01434, EC 1.4.1.23). Catalysed by valine dehydrogenase (NAD+): GCM10017556_28020.
  3-Methyl-2-oxobutanoic acid <=> [Dihydrolipoyllysine-residue (2-methylpropanoyl)transferase] S-(2-methylpropanoyl)dihydrolipoyllysine. 3-Methyl-2-oxobutanoic acid + Enzyme N6-(lipoyl)lysine <=> [Dihydrolipoyllysine-residue (2-methylpropanoyl)transferase] S-(2-methylpropanoyl)dihydrolipoyllysine + CO2 (R01701, EC 1.2.4.4). Catalysed by 2-oxoisovalerate dehydrogenase E1 component subunit alpha: pdhA; 2-oxoisovalerate dehydrogenase E1 component subunit beta: GCM10017556_27180, GCM10017556_54060; 2-oxoisovalerate dehydrogenase E1 component: GCM10017556_09120, GCM10017556_10310.
  2-Oxobutanoate <=> Propanoyl-CoA. 2-Oxobutanoate + CoA <=> Propanoyl-CoA + Formate (R06987, EC 2.3.1.54). Catalysed by formate C-acetyltransferase: GCM10017556_28630.
  2-Oxobutanoate <=> 2-(alpha-Hydroxypropyl)thiamine diphosphate. 2-Oxobutanoate + Thiamin diphosphate <=> 2-(alpha-Hydroxypropyl)thiamine diphosphate + CO2 (R10996, EC 1.2.4.4). Catalysed by 2-oxoisovalerate dehydrogenase E1 component subunit alpha: pdhA; 2-oxoisovalerate dehydrogenase E1 component subunit beta: GCM10017556_27180, GCM10017556_54060; 2-oxoisovalerate dehydrogenase E1 component: GCM10017556_09120, GCM10017556_10310.
  2-(alpha-Hydroxypropyl)thiamine diphosphate <=> Enzyme N6-(S-propyldihydrolipoyl)lysine. 2-(alpha-Hydroxypropyl)thiamine diphosphate + Enzyme N6-(lipoyl)lysine <=> Enzyme N6-(S-propyldihydrolipoyl)lysine + Thiamin diphosphate (R10997, EC 1.2.4.4). Catalysed by 2-oxoisovalerate dehydrogenase E1 component subunit alpha: pdhA; 2-oxoisovalerate dehydrogenase E1 component subunit beta: GCM10017556_27180, GCM10017556_54060; 2-oxoisovalerate dehydrogenase E1 component: GCM10017556_09120, GCM10017556_10310.
  (S)-3-Methyl-2-oxopentanoic acid <=> [Dihydrolipoyllysine-residue (2-methylpropanoyl)transferase] S-(2-methylbutanoyl)dihydrolipoyllysine. (S)-3-Methyl-2-oxopentanoic acid + Enzyme N6-(lipoyl)lysine <=> [Dihydrolipoyllysine-residue (2-methylpropanoyl)transferase] S-(2-methylbutanoyl)dihydrolipoyllysine + CO2 (R04225, EC 1.2.4.4). Catalysed by 2-oxoisovalerate dehydrogenase E1 component subunit alpha: pdhA; 2-oxoisovalerate dehydrogenase E1 component subunit beta: GCM10017556_27180, GCM10017556_54060; 2-oxoisovalerate dehydrogenase E1 component: GCM10017556_09120, GCM10017556_10310.
  (S)-2-Methylbutanoyl-CoA <=> [Dihydrolipoyllysine-residue (2-methylpropanoyl)transferase] S-(2-methylbutanoyl)dihydrolipoyllysine. (S)-2-Methylbutanoyl-CoA + Enzyme N6-(dihydrolipoyl)lysine <=> CoA + [Dihydrolipoyllysine-residue (2-methylpropanoyl)transferase] S-(2-methylbutanoyl)dihydrolipoyllysine (R03174, EC 2.3.1.168). Catalysed by 2-oxoisovalerate dehydrogenase E2 component (dihydrolipoyl transacylase): GCM10017556_27170, GCM10017556_54070.
  alpha-D-Glucose <=> D-Fructose (R00878, EC 5.3.1.5). Catalysed by xylose isomerase: xylA (GCM10017556_13200).
  D-Fructose <=> D-Fructose 6-phosphate. ATP + D-Fructose <=> ADP + D-Fructose 6-phosphate (R00760, EC 2.7.1.4). Catalysed by fructokinase: GCM10017556_04770.
  D-Fructose 1-phosphate <=> Glycerone phosphate. D-Fructose 1-phosphate <=> Glycerone phosphate + D-Glyceraldehyde (R02568, EC 4.1.2.13). Catalysed by fructose-bisphosphate aldolase, class II: fbaA, fba.
  D-Fructose 1-phosphate <=> D-Fructose 1,6-bisphosphate. ATP + D-Fructose 1-phosphate <=> ADP + D-Fructose 1,6-bisphosphate (R13203, EC 2.7.1.56). Catalysed by 1-phosphofructokinase: fruK (GCM10017556_09560).
  alpha-D-Glucose <=> beta-D-Glucose (R01602, EC 5.1.3.3). Catalysed by aldose 1-epimerase: galM.
  beta-D-Glucose <=> beta-D-Glucose 6-phosphate. ATP + beta-D-Glucose <=> ADP + beta-D-Glucose 6-phosphate (R01600, EC 2.7.1.2). Catalysed by glucokinase: GCM10017556_07670, GCM10017556_20380.
  beta-D-Glucose <=> beta-D-Glucose 6-phosphate. Polyphosphate + beta-D-Glucose <=> Polyphosphate + beta-D-Glucose 6-phosphate (R02187, EC 2.7.1.63). Catalysed by polyphosphate glucokinase: GCM10017556_18740.
  CTP <=> CMP. CTP + H2O <=> CMP + Diphosphate (R00515, EC 3.6.1.-). Catalysed by nucleoside triphosphate pyrophosphatase: GCM10017556_33770.
  CMP <=> Cytidine. CMP + H2O <=> Cytidine + Orthophosphate (R00511, EC 3.1.3.5). Catalysed by 5'-nucleotidase: GCM10017556_22010; 5'-nucleotidase: GCM10017556_04630; 5'/3'-nucleotidase: surE.
  Cytidine <=> Uridine. Cytidine + H2O <=> Uridine + Ammonia (R01878, EC 3.5.4.5). Catalysed by cytidine deaminase: GCM10017556_33240, GCM10017556_44350.
  Uracil <=> Pseudouridine 5'-phosphate. Uracil + D-Ribose 5-phosphate <=> Pseudouridine 5'-phosphate + H2O (R01055, EC 4.2.1.70). Catalysed by pseudouridylate synthase: psuG (GCM10017556_41340).
  Cytidine <=> Cytosine. Cytidine + Orthophosphate <=> Cytosine + alpha-D-Ribose 1-phosphate (R02296, EC 2.4.2.2). Catalysed by pyrimidine-nucleoside phosphorylase: GCM10017556_50660.
  CDP <=> CMP. ATP + CMP <=> ADP + CDP (R00512, EC 2.7.4.25). Catalysed by CMP/dCMP kinase: GCM10017556_46990, cmk (GCM10017556_47710).
  dCTP <=> dUTP. dCTP + H2O <=> dUTP + Ammonia (R02325, EC 3.5.4.13). Catalysed by dCTP deaminase: dcd (GCM10017556_26810).
  dUDP <=> dUMP. ATP + dUMP <=> ADP + dUDP (R02098, EC 2.7.4.9). Catalysed by dTMP kinase: GCM10017556_13050, GCM10017556_23780, tmk.
  L-Lysine <=> (3S)-3,6-Diaminohexanoate (R00461, EC 5.4.3.2). Catalysed by lysine 2,3-aminomutase: kamA (GCM10017556_54710).
  (3S)-3,6-Diaminohexanoate <=> (3S,5S)-3,5-Diaminohexanoate (R03275, EC 5.4.3.3). Catalysed by beta-lysine 5,6-aminomutase alpha subunit: GCM10017556_54740; beta-lysine 5,6-aminomutase beta subunit: GCM10017556_54750.
  (3S,5S)-3,5-Diaminohexanoate <=> (S)-5-Amino-3-oxohexanoic acid. (3S,5S)-3,5-Diaminohexanoate + H2O + NAD+ <=> (S)-5-Amino-3-oxohexanoic acid + Ammonia + NADH + H+ (R03349, EC 1.4.1.11). Catalysed by L-erythro-3,5-diaminohexanoate dehydrogenase: kdd (GCM10017556_54720).
  (S)-5-Amino-3-oxohexanoic acid <=> L-3-Aminobutyryl-CoA. (S)-5-Amino-3-oxohexanoic acid + Acetyl-CoA <=> L-3-Aminobutyryl-CoA + Acetoacetate (R10564, EC 2.3.1.247). Catalysed by 3-keto-5-aminohexanoate cleavage enzyme: kce (GCM10017556_19540).
